One subsystem of 1515746.3 (emmamglass/ProbioticsAndWomensHealth), a genome-scale metabolic model of Shewanella mangrovi: 5 reactions and 7 genes.
The model file names no subsystems; reactions are grouped by the subsystem or pathway that their identifiers have in BiGG, VMH, KEGG or MetaCyc, so a group may be only a fragment of its pathway.
Gene identifiers with a prefix, such as mfol:DXT68_14260, appear to be sequence matches in KEGG and can belong to other species.

1. (R)-Prunasin beta-D-glucohydrolase, EC 3.2.1.118
   H2O + (R)-Prunasin <=> Mandelonitrile + ALPHA-D-GLUCOSE  (cytosol)
   Genes: mfol:DXT68_14260 or now:GBF35_11770 or noa:BKM31_32915 or vfl:AL536_05080

2. amygdalin beta-glucosidase, EC 3.2.1.117
   (R)-Prunasin + ALPHA-D-GLUCOSE <=> (R)-Amygdalin + H2O  (cytosol)
   Genes: mfol:DXT68_14260 or now:GBF35_11770 or noa:BKM31_32915 or vfl:AL536_05080

3. (5-Glutamyl)-peptide:amino-acid 5-glutamyltransferase, EC 2.3.2.2
   L-3-Cyanoalanine + L-Glutamate <=> gamma-Glutamyl-beta-cyanoalanine + H2O  (cytosol)
   Genes: shm:Shewmr7_0609 or dda:Dd703_2481

4. alpha-Aminopropiononitrile aminohydrolase, EC 3.5.5.1
   alpha-Aminopropiononitrile + 2 H2O + H+ <=> NH3 + D-Alanine  (cytosol)
   Genes: pat:Patl_0189

5. gamma-Amino-gamma-cyanobutanoate aminohydrolase, EC 3.5.5.1
   4-Amino-4-cyanobutanoic acid + 2 H2O <=> NH3 + D-Glutamate  (cytosol)
   Genes: pat:Patl_0189

Subsystem: Cyanoamino acid metabolism